L-cysteine biosynthesis III (from L-homocysteine) in an organism or community that the file does not name
Subsystem of GCA_025148125.1 (dienerlab/2026_strain_course), a genome-scale metabolic model of an organism or community that the file does not name. It holds 6 reactions and 4 genes.

reaction | equation | compartment | EC | gene rule | PMID
L-cystathionine cysteine-lyase (deaminating; 2-oxobutanoate-forming) | H2O + Cystathionine => NH3 + 2-Oxobutyrate + L-Cysteine | cytosol | 4.4.1.1, 4.4.1.28 | CP102267_1_1259 or CP102267_1_3334 or CP102267_1_3336 or CP102267_1_949 | -
L-Cysteine hydrogen-sulfide-lyase (deaminating; pyruvate-forming) | H2O + L-Cysteine => H+ + Pyruvate + NH3 + H2S | cytosol | 4.4.1.1, 4.4.1.28 | CP102267_1_1259 or CP102267_1_3334 or CP102267_1_3336 or CP102267_1_949 | -
L-Cystine L-Cysteine-lyase (deaminating) | H2O + L-Cystine <=> Pyruvate + NH3 + Thiocysteine | cytosol | 4.4.1.1, 4.4.1.28 | CP102267_1_1259 or CP102267_1_3334 or CP102267_1_3336 or CP102267_1_949 | -
Selenomethionine methanethiol-lyase (deaminating) | H2O + Selenomethionine <=> NH3 + 2-Oxobutyrate + Methaneselenol | cytosol | 4.4.1.1, 4.4.1.28 | CP102267_1_1259 or CP102267_1_3334 or CP102267_1_3336 or CP102267_1_949 | -
Selenocystathionine Lysteine-lyase (deaminating) | H2O + Selenocystathionine <=> NH3 + 2-Oxobutyrate + Selenocysteine | cytosol | 4.4.1.1, 4.4.1.28 | CP102267_1_1259 or CP102267_1_3334 or CP102267_1_3336 or CP102267_1_949 | -
2-Aminobut-2-enoate aminohydrolase (spontaneous) | H2O + 2-Aminobut-2-enoate => NH3 + 2-Oxobutyrate | cytosol | 4.4.1.1, 4.4.1.28 | CP102267_1_1259 or CP102267_1_3334 or CP102267_1_3336 or CP102267_1_949 | -

Genes: CP102267_1_1259, CP102267_1_3334, CP102267_1_3336, CP102267_1_949